bin77.mdl (vicru93/Community-scale-metabolic-modelling-in-AD): D-Glutamine and D-glutamate metabolism
Organism: an organism or community that the file does not name
3 reactions and 4 genes.
The model file names no subsystems; reactions are grouped by the subsystem or pathway that their identifiers have in BiGG, VMH, KEGG or MetaCyc, so a group may be only a fragment of its pathway.

1. UDP-N-acetylmuramate:L-alanine ligase (ADP-forming) (rxn02286_c0), EC 6.3.2.8
   ATP + L-Alanine + UDP-MurNAc -> ADP + Phosphate + H+ + UDP-N-acetylmuramoyl-L-alanine  (cytosol)
   Genes: bin77.fa_assembly.RAST.CDS.159 and bin77.fa_assembly.RAST.CDS.159_mRNA

2. UDP-N-acetylmuramoyl-L-alanine:D-glutamate ligase(ADP-forming) (rxn02008_c0), EC 6.3.2.9
   ATP + D-Glutamate + UDP-N-acetylmuramoyl-L-alanine -> ADP + Phosphate + H+ + UDP-N-acetylmuramoyl-L-alanyl-D-glutamate  (cytosol)
   Genes: bin77.fa_assembly.RAST.CDS.156 and bin77.fa_assembly.RAST.CDS.156_mRNA

3. glutamate racemase (rxn00193_c0), EC 5.1.1.3
   L-Glutamate -> D-Glutamate  (cytosol)